# Cardiolipin Biosynthesis CL(15:0/i-19:0/i-20:0/a-21:0) (SMP0205508)

Organism: Homo sapiens
Category: Metabolite Pathway / Metabolic

## Summary
Cardiolipin (CL) is an important component of the inner mitochondrial membrane where it constitutes about 20% of the total lipid composition. It is essential for the optimal function of numerous enzymes that are involved in mitochondrial energy metabolism (Wikipedia). Cardiolipin biosynthesis occurs mainly in the mitochondria, but there also exists an alternative synthesis route for CDP-diacylglycerol that takes place in the endoplasmic reticulum. This second route may supplement this pathway. All membrane-localized enzymes are coloured dark green in the image. First, dihydroxyacetone phosphate (or glycerone phosphate) from glycolysis is used by the cytosolic enzyme glycerol-3-phosphate dehydrogenase [NAD(+)] to synthesize sn-glycerol 3-phosphate. Second, the mitochondrial outer membrane enzyme glycerol-3-phosphate acyltransferase esterifies an acyl-group to the sn-1 position of sn-glycerol 3-phosphate to form 1-acyl-sn-glycerol 3-phosphate (lysophosphatidic acid or LPA). Third, the enzyme 1-acyl-sn-glycerol-3-phosphate acyltransferase converts LPA into phosphatidic acid (PA or 1,2-diacyl-sn-glycerol 3-phosphate) by esterifying an acyl-group to the sn-2 position of the glycerol backbone. PA is then transferred to the inner mitochondrial membrane to continue cardiolipin synthesis. Fourth, magnesium-dependent phosphatidate cytidylyltransferase catalyzes the conversion of PA into CDP-diacylglycerol. Fifth, CDP-diacylglycerol--glycerol-3-phosphate 3-phosphatidyltransferase synthesizes phosphatidylglycerophosphate (PGP). Sixth, phosphatidylglycerophosphatase and protein-tyrosine phosphatase dephosphorylates PGP to form phosphatidylglycerol (PG). Last, cardiolipin synthase catalyzes the synthesis of cardiolipin by transferring a phosphatidyl group from a second CDP-diacylglycerol to PG. It requires a divalent metal cation cofactor.

## Reactions among these elements
1. Dihydroxyacetone phosphate + NADH => Glycerol 3-phosphate + NAD; catalyst: Glycerol-3-phosphate dehydrogenase [NAD(+)], cytoplasmic (GPD1)
2. Pentadecanoyl-CoA + Glycerol 3-phosphate => Coenzyme A + LysoPA(15:0/0:0); catalyst: Glycerol-3-phosphate acyltransferase (GPAM), glycerol-3-phosphate acyltransferase

## Proteins
Glycerol-3-phosphate dehydrogenase [NAD(+)], cytoplasmic (GPD1, P21695); 1-Acyl-sn-glycerol-3-phosphate acyltransferase epsilon (AGPAT5, Q9NUQ2); Phosphatidate cytidylyltransferase 2 (CDS2, O95674); CDP-diacylglycerol--glycerol-3-phosphate 3-phosphatidyltransferase, mitochondrial (PGS1, Q32NB8); Phosphatidylglycerophosphatase and protein-tyrosine phosphatase 1 (PTPMT1, Q8WUK0); Cardiolipin synthase (CRLS1, Q9UJA2); Glycerol-3-phosphate acyltransferase

## Genes in the diagram
GPAM

## Metabolites
CDP-DG(i-20:0/a-21:0); Coenzyme A; Cytidine monophosphate; Cytidine triphosphate; Dihydroxyacetone phosphate; Glycerol 3-phosphate; Hydrogen Ion; Isononadecanoyl-CoA; LysoPA(15:0/0:0); NAD; NADH; Pentadecanoyl-CoA; PG(16:0/16:0); PGP(15:0/i-19:0); Phosphate; Pyrophosphate; Water

## References
PMID 16678169, PMID 21173190, PMID 22409430, PMID 16460752, PMID 24549054, PMID 7772607, PMID 14702039, PMID 17974005